Glutathione metabolism in Thermotoga naphthophila (strain ATCC BAA-489 / DSM 13996 / JCM 10882 / RKU-10)
Subsystem of Path2Models BMID000000140794, a genome-scale metabolic model of Thermotoga naphthophila (strain ATCC BAA-489 / DSM 13996 / JCM 10882 / RKU-10). It holds 7 reactions and 9 genes.
The model assigns no subsystems; reactions are grouped by the KEGG pathway of their KEGG reaction, so a group may be only a fragment of its pathway. Arrows are two-way because the pipeline did not curate directions.

1. D-glucose-6-phosphate:NADP+ 1-oxidoreductase (MNXR2456_i), EC 1.1.1.49
   H(+) + 6-O-phosphono-D-glucono-1,5-lactone + NADPH <=> NADP(+) + beta-D-glucose 6-phosphate(2-)  (intracellular)
   Genes: Tnap_1615 or MetaCyc_GC5O_1665_MONOMER

2. 6-phospho-D-gluconate:NADP+ 2-oxidoreductase (decarboxylating) (MNXR2793_i), EC 1.1.1.-, 1.1.1.44
   CO(2) + D-ribulose 5-phosphate(2-) + NADPH <=> 6-phosphonatooxy-D-gluconate + NADP(+)  (intracellular)
   Genes: Tnap_0220 or MetaCyc_GC5O_223_MONOMER

3. Isocitrate:NADP+ oxidoreductase (decarboxylating) (MNXR31729_i), EC 1.1.1.42
   CO(2) + 2-oxoglutarate + NADPH <=> NADP(+) + isocitrate(3-)  (intracellular)
   Genes: Tnap_1622

4. L-ornithine carboxy-lyase (putrescine-forming) (MNXR3986_i), EC 4.1.1.17
   H(+) + L-ornithinium(1+) <=> putrescine + CO(2)  (intracellular)
   Genes: Tnap_0630 or MetaCyc_GC5O_646_MONOMER

5. S-adenosylmethioninamine:putrescine 3-aminopropyltransferase (MNXR4892_i), EC 2.5.1.16
   H(+) + spermidine(3+) + 5'-S-methyl-5'-thioadenosine <=> putrescine + S-adenosylmethioninaminium  (intracellular)
   Genes: Tnap_0450 or MetaCyc_GC5O_464_MONOMER

6. S-adenosylmethioninamine:spermidine 3-aminopropyltransferase (MNXR4895_i), EC 2.5.1.16, 2.5.1.22
   H(+) + 5'-S-methyl-5'-thioadenosine + spermine(4+) <=> spermidine(3+) + S-adenosylmethioninaminium  (intracellular)
   Genes: Tnap_0450

7. S-adenosylmethioninamine:cadaverine 3-aminopropyltransferase (MNXR60752_i), EC 2.5.1.16
   H(+) + 5'-S-methyl-5'-thioadenosine + aminopropylcadaverine <=> S-adenosylmethioninaminium + cadaverine  (intracellular)
   Genes: Tnap_0450